Pathway: One carbon pool by folate - Listeria monocytogenes M7 (serotype 4a)
KEGG pathway lmq00670
Organism: Listeria monocytogenes M7 (serotype 4a) (Prokaryotes > Bacteria > Bacilli > Listeria)
Derived from the reference map by orthology, which does not show that the pathway is active here.
Class: Metabolism > Metabolism of cofactors and vitamins

## C1-unit interconversion, prokaryotes (module M00140, complete in this genome)
Step 1: Tetrahydrofolate <=> 5,10-Methylenetetrahydrofolate. 5,10-Methylenetetrahydrofolate + Glycine + H2O <=> Tetrahydrofolate + L-Serine (R00945, EC 2.1.2.1). Catalysed by glycine hydroxymethyltransferase: glyA (LMM7_2582).
Step 2: 5,10-Methylenetetrahydrofolate <=> 5,10-Methenyltetrahydrofolate. 5,10-Methylenetetrahydrofolate + NADP+ <=> 5,10-Methenyltetrahydrofolate + NADPH (R01220, EC 1.5.1.5). Catalysed by methylenetetrahydrofolate dehydrogenase (NADP+) / methenyltetrahydrofolate cyclohydrolase: folD (LMM7_1445).
Step 3: 5,10-Methenyltetrahydrofolate <=> 10-Formyltetrahydrofolate. 5,10-Methenyltetrahydrofolate + H2O <=> 10-Formyltetrahydrofolate + H+ (R01655, EC 3.5.4.9). Catalysed by methylenetetrahydrofolate dehydrogenase (NADP+) / methenyltetrahydrofolate cyclohydrolase: folD.
Step 4: 10-Formyltetrahydrofolate <=> Tetrahydrofolate. Tetrahydrofolate + Formate + ATP <=> ADP + Orthophosphate + 10-Formyltetrahydrofolate (R00943, EC 6.3.4.3). Catalysed by formate--tetrahydrofolate ligase: fhs (LMM7_1970).

## Further reactions
  5-Methyltetrahydrofolate <=> Tetrahydrofolate. 5-Methyltetrahydrofolate + L-Homocysteine <=> Tetrahydrofolate + L-Methionine (R00946, EC 2.1.1.13). Catalysed by methionine synthase / methylenetetrahydrofolate reductase (NADH): mmuM (LMM7_1767).
  Tetrahydrofolate <=> 5,10-Methylenetetrahydrofolate. [Protein]-S8-aminomethyldihydrolipoyllysine + Tetrahydrofolate <=> Dihydrolipoylprotein + 5,10-Methylenetetrahydrofolate + Ammonia (R04125, EC 2.1.2.10). Catalysed by glycine cleavage system T protein (aminomethyltransferase): gcvT (LMM7_1433).
  5,10-Methylenetetrahydrofolate <=> Dihydrofolate. dUMP + 5,10-Methylenetetrahydrofolate <=> Dihydrofolate + dTMP (R02101, EC 2.1.1.45). Catalysed by thymidylate synthase: thyA (LMM7_1968).
  Dihydrofolate <=> Tetrahydrofolate. Tetrahydrofolate + NAD+ <=> Dihydrofolate + NADH + H+ (R00936, EC 1.5.1.3). Catalysed by dihydrofolate reductase: folA (LMM7_1967).
  Dihydrofolate <=> Tetrahydrofolate. Tetrahydrofolate + NADP+ <=> Dihydrofolate + NADPH + H+ (R00939, EC 1.5.1.3). Catalysed by dihydrofolate reductase: folA.
  5,10-Methylenetetrahydrofolate => 5-Methyltetrahydrofolate. 5-Methyltetrahydrofolate + NAD+ <=> 5,10-Methylenetetrahydrofolate + NADH + H+ (R07168, EC 1.5.1.54). Catalysed by methionine synthase / methylenetetrahydrofolate reductase (NADH): mmuM.
  5,10-Methenyltetrahydrofolate => Folinic acid. Folinic acid <=> 5,10-Methenyltetrahydrofolate + H2O (R02300, EC 2.1.2.10). Catalysed by glycine cleavage system T protein (aminomethyltransferase): gcvT.
  Folinic acid => 5,10-Methenyltetrahydrofolate. ATP + Folinic acid + H+ <=> ADP + Orthophosphate + 5,10-Methenyltetrahydrofolate (R02301, EC 6.3.3.2). Catalysed by 5-formyltetrahydrofolate cyclo-ligase: ygfA (LMM7_1421).
  5,10-Methenyltetrahydrofolate => Tetrahydrofolate. 5'-Phosphoribosylglycinamide + 5,10-Methenyltetrahydrofolate + H2O <=> 5'-Phosphoribosyl-N-formylglycinamide + Tetrahydrofolate (R04326, EC 2.1.2.2). Catalysed by phosphoribosylglycinamide formyltransferase 1: purN (LMM7_1854).
  10-Formyltetrahydrofolate => Tetrahydrofolate. L-Methionyl-tRNA + 10-Formyltetrahydrofolate <=> Tetrahydrofolate + N-Formylmethionyl-tRNA (R03940, EC 2.1.2.9). Catalysed by methionyl-tRNA formyltransferase: fmt (LMM7_1916).
  10-Formyltetrahydrofolate <=> Tetrahydrofolate. 10-Formyltetrahydrofolate + 5'-Phosphoribosylglycinamide <=> Tetrahydrofolate + 5'-Phosphoribosyl-N-formylglycinamide (R04325, EC 2.1.2.2). Catalysed by phosphoribosylglycinamide formyltransferase 1: purN.
  10-Formyltetrahydrofolate <=> Tetrahydrofolate. 10-Formyltetrahydrofolate + 1-(5'-Phosphoribosyl)-5-amino-4-imidazolecarboxamide <=> Tetrahydrofolate + 1-(5'-Phosphoribosyl)-5-formamido-4-imidazolecarboxamide (R04560, EC 2.1.2.3). Catalysed by phosphoribosylaminoimidazolecarboxamide formyltransferase / IMP cyclohydrolase: purH (LMM7_1853).
  Folate => Tetrahydrofolate. Tetrahydrofolate + 2 NAD+ <=> Folate + 2 NADH + 2 H+ (R00937, EC 1.5.1.3). Catalysed by dihydrofolate reductase: folA.
  Folate => Tetrahydrofolate. Tetrahydrofolate + 2 NADP+ <=> Folate + 2 NADPH + 2 H+ (R00940, EC 1.5.1.3). Catalysed by dihydrofolate reductase: folA.
  Folate <=> Dihydrofolate. Dihydrofolate + NAD+ <=> Folate + NADH + H+ (R02235, EC 1.5.1.3). Catalysed by dihydrofolate reductase: folA.
  Folate <=> Dihydrofolate. Dihydrofolate + NADP+ <=> Folate + NADPH + H+ (R02236, EC 1.5.1.3). Catalysed by dihydrofolate reductase: folA.

## Modules complete in this genome
  C1-unit interconversion, prokaryotes (M00140)
  Glycine cleavage system (M00621)
